One subsystem of Path2Models BMID000000141337, a genome-scale metabolic model of Chloroherpeton thalassium (strain ATCC 35110 / GB-78): 4 reactions and 11 genes.
The model assigns no subsystems; reactions are grouped by the KEGG pathway of their KEGG reaction, so a group may be only a fragment of its pathway. Arrows are two-way because the pipeline did not curate directions.

1. L-Alanine:NAD+ oxidoreductase (deaminating), EC 1.4.1.1
   H2O + L-alanine zwitterion + NAD(+) <=> H(+) + NADH(2-) + NH4(+) + pyruvate  (intracellular)
   Genes: Ctha_1261 or Ctha_1693 or MetaCyc_GHTO_1730_MONOMER

2. L-glutamate:NAD+ oxidoreductase (deaminating), EC 1.4.1.2, 1.4.1.3, 1.4.1.4
   H2O + NAD(+) + L-glutamate <=> H(+) + NADH(2-) + NH4(+) + 2-oxoglutarate  (intracellular)
   Genes: Ctha_0350 or Ctha_1198 or Ctha_1864 or Ctha_2167

3. acetyl-CoA:phosphate acetyltransferase, EC 2.3.1.8
   CoA + acetyl phosphate(2-) <=> acetyl-CoA(4-) + phosphate  (intracellular)
   Genes: Ctha_2195 or MetaCyc_GHTO_2237_MONOMER

4. ATP:acetate phosphotransferase, EC 2.7.2.1, 2.7.2.15
   acetyl phosphate(2-) + ADP <=> acetate + ATP  (intracellular)
   Genes: Ctha_0510 or MetaCyc_GHTO_513_MONOMER

Subsystem: Taurine and hypotaurine metabolism